One subsystem of SRR9220042.asm1 (Gibbons-Lab/2021_microbiome_course_data), a genome-scale metabolic model of an organism or community that the file does not name: 8 reactions and 3 genes.
The model file names no subsystems; reactions are grouped by the subsystem or pathway that their identifiers have in BiGG, VMH, KEGG or MetaCyc, so a group may be only a fragment of its pathway.

reaction | equation | compartment | EC | gene rule | PMID
FMN dependent monooxygenase  ethanesulfonate | Ethanesulfonate + Flavin mononucleotide reduced C17H21N4O9P + O2 -> Acetaldehyde + FMN C17H19N4O9P + H2O + H+ + Sulfite | cytosol | - | k141_17_27 | -
Sulfite reductase  NADPH2 | 3 H2O + Hydrogen sulfide + 3 NADP+ <-> 5 H+ + 3 NADPH + Sulfite | cytosol | 1.8.1.2 | k141_141_111 or k141_141_112 | -
FMN dependent monooxygenase  butanesulfonate | Butanesulfonate + Flavin mononucleotide reduced C17H21N4O9P + O2 -> Butanal + FMN C17H19N4O9P + H2O + H+ + Sulfite | cytosol | - | k141_17_27 | -
FMN dependent monooxygenase  hexanesulfonate | Flavin mononucleotide reduced C17H21N4O9P + Hexanesulfonate + O2 -> FMN C17H19N4O9P + H2O + H+ + Hexanal + Sulfite | cytosol | - | k141_17_27 | -
FMN dependent monooxygenase  taurine | Flavin mononucleotide reduced C17H21N4O9P + O2 + Taurine -> Aminoacetaldehyde C2H5NO + FMN C17H19N4O9P + H2O + H+ + Sulfite | cytosol | - | k141_17_27 | -
FMN dependent monooxygenase  sulfoacetate | Flavin mononucleotide reduced C17H21N4O9P + O2 + Sulfoacetate -> FMN C17H19N4O9P + Glyoxylate + H2O + H+ + Sulfite | cytosol | - | k141_17_27 | -
FMN dependent monooxygenase  isethionate | Flavin mononucleotide reduced C17H21N4O9P + Isethionate + O2 -> FMN C17H19N4O9P + Glycolaldehyde + H2O + H+ + Sulfite | cytosol | - | k141_17_27 | -
FmnRD dependent monooxygenase  methanesulfonate | Flavin mononucleotide reduced C17H21N4O9P + Methanesulfonate + O2 -> Formaldehyde + FMN C17H19N4O9P + H2O + H+ + Sulfite | cytosol | - | k141_17_27 | -

Genes: k141_17_27, k141_141_111, k141_141_112

Subsystem: Phosphate and sulfur